Sulfur relay system - Lysobacter sp. CW239
KEGG pathway lyw04122
Organism: Lysobacter sp. CW239 (Prokaryotes > Bacteria > other Gammaproteobacteria > Lysobacter)
Genes are placed on KEGG's reference pathway by orthology. The organism may not use every step.
Only part of this genome's gene assignments is listed here.
Class: Genetic Information Processing > Folding, sorting and degradation

Ubiquitin and ubiquitin-like proteins (Ubls) are signalling messengers that control many cellular functions, such as cell proliferation, apoptosis, and DNA repair. It is suggested that Ub-protein modification evolved from prokaryotic sulfurtransfer systems. Molybdenum cofactor (Moco) and thiamin are sulfur-containing cofactors whose biosynthesis includes a key sulfur transfer step that uses unique sulfur carrier proteins, MoaD and ThiS. Ubiquitin, MoaD, and ThiS are all structurally related proteins whose C-termini are activated through adenylation by homologous E1-like enzymes. s2T biosynthesis may share similar chemistry with Moco and thiamin synthesis. In Saccharomyces cerevisiae, Urm1 and Uba4 function as part of a ubl protein conjugation system, though they have sequence homology to bacterial sulfur-transfer enzymes and the ability to function in sulfur transfer.

Genes:
- mnmA (H2514_07255): tRNA-uridine 2-sulfurtransferase [K00566; EC 2.8.1.13]
- thiS (H2514_10210): sulfur carrier protein [K03154]
- moaA (H2514_04890): GTP 3',8-cyclase [K03639; EC 4.1.99.22]
- moeB (H2514_06550): sulfur-carrier protein adenylyltransferase/sulfurtransferase [K21147; EC 2.7.7.80, 2.7.7.-, 2.8.1.11, 2.8.1.-]
